Pentose and glucuronate interconversions in Streptococcus pyogenes Alab49
Subsystem of AGORA2 Streptococcus pyogenes Alab49, a genome-scale metabolic model of Streptococcus pyogenes Alab49, version 2.01. It holds 3 reactions and 3 genes.

1. L-arabinitol:NADP oxidoreductase, EC 1.1.1.21
   L-arabinitol + NADP+ <-> L-arabinose + H+ + NADPH  (cytosol)
   Genes: SPYALAB49_RS06975

2. 2-dehydro-3-deoxygluconokinase, EC 2.7.1.178, 2.7.1.45
   2-Dehydro-3-deoxy-D-gluconate + ATP -> 2-Dehydro-3-deoxy-D-gluconate 6-phosphate + ADP + H+  (cytosol)
   Genes: SPYALAB49_RS02735

3. L-ribulose-phosphate 4-epimerase, EC 5.1.3.4
   L-Ribulose 5-phosphate <-> D-xylulose 5-phosphate(2-)  (cytosol)
   Genes: SPYALAB49_RS00955

Genes: SPYALAB49_RS06975, SPYALAB49_RS02735, SPYALAB49_RS00955